Vitamin B12 metabolism in Campylobacter ureolyticus RIGS 9880
Subsystem of AGORA2 Campylobacter ureolyticus RIGS 9880, a genome-scale metabolic model of Campylobacter ureolyticus RIGS 9880, version 2.01. It holds 9 reactions and 1 gene.

- ATP + Cobinamide + H+ <=> Adenosyl cobinamide + triphosphate(5-) in the cytosol. Cobinamide adenyltransferase (EC 2.5.1.17), no gene assigned.
- Adenosyl cobinamide + ATP => Adenosyl cobinamide phosphate + ADP + H+ in the cytosol. Adenosyl cobinamide kinase (EC 2.7.1.156), no gene assigned.
- Adenosyl cobinamide phosphate + GTP + H+ => Adenosine-GDP-cobinamide + Diphosphate in the cytosol. Adenosyl cobinamide phosphate guanyltransferase (EC 2.7.1.156), no gene assigned.
- Adenosine-GDP-cobinamide + N1-(alpha-D-ribosyl)-5,6-dimethylbenzimidazole => Adenosylcobalamin + GMP + H+ in the cytosol. Adenosylcobalamin 5-phosphate synthase (EC 3.1.3.73), no gene assigned.
- 2 S-Adenosyl-L-methionine + Coproporphyrinogen III => 2 CO2 + 2 5-Deoxyadenosine + 2 L-methionine + Protoporphyrinogen IX in the cytosol. Oxygen Independent coproporphyrinogen-III oxidase (EC 1.3.99.22), encoded by CUREO_RS06440.
- N1-(5-Phospho-alpha-D-ribosyl)-5,6-dimethylbenzimidazole + H2O => phosphate + N1-(alpha-D-ribosyl)-5,6-dimethylbenzimidazole in the cytosol. alpha-ribazole 5-phosphate phosphatase (EC 3.1.3.-), no gene assigned.
- 2 S-Adenosyl-L-methionine + Uroporphyrinogen III => 2 S-Adenosyl-L-homocysteine + dihydrosirohydrochlorin + H+ in the cytosol. uroporphyrinogen methyltransferase (EC 2.1.1.107), no gene assigned.
- dihydrosirohydrochlorin + NAD+ => H+ + NADH + sirohydrochlorin in the cytosol. sirohydrochlorin dehydrogenase (NAD) (EC 1.3.1.76, 2.1.1.107), no gene assigned.
- Fe2+ + sirohydrochlorin => 3 H+ + Siroheme in the cytosol. sirohydrochlorin ferrochelatase (EC 2.1.1.107, 1.3.1.76, 4.99.1.4), no gene assigned.